One subsystem of bin12.fa_assembly.RAST.mdl (vicru93/Community-scale-metabolic-modelling-in-AD), a genome-scale metabolic model of an organism or community that the file does not name: 7 reactions.
The model file names no subsystems; reactions are grouped by the subsystem or pathway that their identifiers have in BiGG, VMH, KEGG or MetaCyc, so a group may be only a fragment of its pathway.

1. O-Succinylbenzoyl-CoA 1,4-dihydroxy-2-naphthoate-lyase, EC 4.1.3.36
   Succinylbenzoyl-CoA → CoA + 1-4-Dihydroxy-2-naphthoate  (cytosol)

2. 2-octaprenyl-6-methoxyphenol hydroxylase (anaerobic)
   2-Octaprenyl-6-methoxyphenol + 3 H2O + 2 ATP + NAD → 2-Octaprenyl-6-methoxy-1,4-benzoquinol + NADH + 2 ADP + 2 Phosphate + 3 H+  (cytosol)

3. protoporphyrinogen oxidase (anaerobic), EC 1.3.3.4
   ProtoporphyrinogenIX + 3 Fumarate → Protoporphyrin + 3 Succinate  (cytosol)

4. L-aspartate oxidase
   Iminoaspartate + H+ + Ubiquinol-8 → L-Aspartate + Ubiquinone-8  (cytosol)

5. L-aspartate oxidase
   H+ + Iminoaspartate + Menaquinol 8 → L-Aspartate + Menaquinone 8  (cytosol)

6. S-adenosylmethione:2-demethylmenaquinone methyltransferase
   S-Adenosyl-L-methionine + 2-Demethylmenaquinone 8 → S-Adenosyl-homocysteine + H+ + Menaquinone 8  (cytosol)

7. 2-Octaprenyl-3-methyl-6-methoxy-1,4-benzoquinol hydroxylase (anaerobic)
   2-Octaprenyl3-methyl-6-methoxy- 1,4-benzoquinol + 3 H2O + 2 ATP + NAD → NADH + 2 ADP + 2 Phosphate + 3 H+ + 2-Octaprenyl-3-methyl-5-hydroxy-6-methoxy-1,4-benzoquinol  (cytosol)

Subsystem: Cofactor and Prosthetic Group Biosynthesis